Organism: Bacteroides sp. D22
Category: Metabolic
Propagated by homology from PW002072

Summary
Adenosine is first incorporated into the cytosol through either a nupG or a nupC transporter. Once in the cytosol, adenosine is degraded into adenine by reacting with a water and a adenosine nucleosidase, releasing a D-ribofuranose and a adenine. The adenine then reacts with a PRPP through a adenine phosphoribosyltransferase resulting in the release of a pyrophosphate and an AMP . The AMP in turn reacts with a water molecule through a AMP nucleosidase resulting in the release of a D-ribofuranose 5-phosphate and a adenine.

Pathway: Adenine and Adenosine Salvage III (PW686798)